Complex Alcohol Metabolism in Saccharomyces cerevisiae S288C
Subsystem of cerevisiaeMod3 (notblank/Sacaromises-B-and-C), a genome-scale metabolic model of Saccharomyces cerevisiae S288C. It holds 26 reactions and 18 genes.
The model file names no subsystems; reactions are grouped by the subsystem or pathway that their identifiers have in BiGG, VMH, KEGG or MetaCyc, so a group may be only a fragment of its pathway.

- 3-Carboxy-2-hydroxy-4-methylpentanoate + S-Adenosyl-L-methionine -> 3 isopropylmalate methyl ester + S-Adenosyl-L-homocysteine in the cytosol. 3 Isopropylmalate 3 methyltransferase, encoded by TMT1.
- 3-Methyl-2-oxobutanoate + H+ -> 2 methylpropanal + CO2 in the cytosol. 3 Methyl 2 oxobutanoate decarboxylase (EC 4.1.1.72), encoded by PDC5 or PDC1 or (PDC6 and PDC6).
- 2 methylpropanal + H+ + NADH -> Isobutyl alcohol + NAD+ in the cytosol. Aldehyde dehydrogenase  isobutyl alcohol  NAD (EC 1.1.1.1), encoded by ADH4 or ADH5 or SFA1 or ADH1 or ADH2.
- Acetyl-CoA + Isobutyl alcohol -> CoA + Isobutyl acetate in the cytosol. Alcohol Acetyltransferase  isobutyl alcohol, encoded by ATF1 or ATF2.
- H2O + Isobutyl acetate -> Acetate + H+ + Isobutyl alcohol in the cytosol. Isobutyl acetate hydrolyzing esterase (EC 3.1), encoded by IAH1.
- 2 methylpropanal + H+ + NADPH -> Isobutyl alcohol + NADP+ in the cytosol. Aldehyde dehydrogenase  isobutyl alcohol  NADP (EC 1.1.1, 1.1.1.1, 1.1.1.21), encoded by CSG2 or ADH6.
- (S)-3-Methyl-2-oxopentanoate + H+ -> 2 methylbutyraldehyde + CO2 in the cytosol. 3 Methyl 2 oxopentanoate decarboxylase (EC 4.1.1.72), encoded by PDC1 or THI3 or PDC5 or PDC6 or ARO10.
- 2 methylbutyraldehyde + H+ + NADH -> 2 methyl 1 butanol + NAD+ in the cytosol. Aldehyde dehydrogenase  2 methylbutanol  NAD (EC 1.1.1.1, 1.1.1.2), encoded by ADH5 or ADH2 or SFA1 or ADH4 or ADH1.
- 2 methyl 1 butanol + Acetyl-CoA -> 2 methylbutyl acetate + CoA in the cytosol. Alcohol Acetyltransferase  2 methylbutanol, encoded by ATF1 or ATF2.
- 2 methylbutyraldehyde + H+ + NADPH -> 2 methyl 1 butanol + NADP+ in the cytosol. Aldehyde dehydrogenase  2 methylbutanol  NADP (EC 1.1.1.2, 1.1.1.21), encoded by YPR1 or ADH6 or CSG2.
- 4-Methyl-2-oxopentanoate + H+ -> 3 Methylbutanal + CO2 in the cytosol. 4 Methyl 2 oxopentanoate decarboxylase (EC 4.1.1.1), encoded by THI3 or ARO10.
- 3 Methylbutanal + H+ + NADH -> Isoamyl alcohol + NAD+ in the cytosol. Aldehyde dehydrogenase  isoamyl alcohol  NAD (EC 1.1.1.1, 1.1.1.265), encoded by SFA1 or ADH4 or ADH2 or ADH1 or ADH5.
- Acetyl-CoA + Isoamyl alcohol -> CoA + Isoamyl acetate in the cytosol. Alcohol Acetyltransferase  isoamyl alcohol (EC 2.3.1.84), encoded by ATF1 or ATF2.
- H2O + Isoamyl acetate -> Acetate + H+ + Isoamyl alcohol in the cytosol. Isoamyl acetate hydrolyzing esterase (EC 3.1), encoded by IAH1.
- 3 Methylbutanal + H+ + NADPH -> Isoamyl alcohol + NADP+ in the cytosol. Aldehyde dehydrogenase  isoamyl alcohol  NADP (EC 1.1.1.265), encoded by ADH6 or CSG2.
- 2 methylbutyraldehyde + H+ + NADH -> 2 methyl 1 butanol + NAD+ in the mitochondria. Aldehyde dehydrogenase  2 methylbutanol  NAD   mitochondrial (EC 1.1.1.1, 1.1.1.2), encoded by ADH3.
- 2 methylpropanal + H+ + NADH -> Isobutyl alcohol + NAD+ in the mitochondria. Aldehyde dehydrogenase  isobutyl alcohol  NAD   mitochondrial (EC 1.1.1.1), encoded by ADH3.
- 3 Methylbutanal + H+ + NADH -> Isoamyl alcohol + NAD+ in the mitochondria. Aldehyde dehydrogenase  isoamyl alcohol  NAD   mitochondrial (EC 1.1.1.1, 1.1.1.265), encoded by ADH3.
- H+ + NADH + Phenylacetaldehyde -> 2 phenylethanol + NAD+ in the cytosol. Aldehyde dehydrogenase  2 phenylethanol  NAD (EC 1.1.1.1, 1.1.1.90), encoded by ADH4 or ADH2 or SFA1 or ADH1 or ADH5.
- 2 phenylethanol + Acetyl-CoA -> CoA + Phenethyl acetate in the cytosol. Alcohol Acetyltransferase  Phenylethanol alcohol (EC 2.3.1.224), encoded by ATF1 or ATF2.
- H+ + NADH + Phenylacetaldehyde -> 2 phenylethanol + NAD+ in the mitochondria. Aldehyde dehydrogenase  2 phenylethanol  NAD   mitochondrial (EC 1.1.1.1, 1.1.1.90), encoded by ADH3.
- H+ + NADPH + Phenylacetaldehyde -> 2 phenylethanol + NADP+ in the cytosol. Aldehyde dehydrogenase  2 phenylethanol  NADP (EC 1.1.1, 1.1.1.21), encoded by ADH6 or CSG2.
- H+ + Indole 3 acetaldehyde + NADH -> Indole 3 ethanol + NAD+ in the cytosol. Aldehyde dehydrogenase  tryptophol  NAD (EC 1.1.1.190), encoded by ADH4 or SFA1 or ADH2 or ADH5 or ADH1.
- H+ + Indole 3 acetaldehyde + NADH -> Indole 3 ethanol + NAD+ in the mitochondria. Aldehyde dehydrogenase  tryptophol  NAD   mitochondrial (EC 1.1.1.190), encoded by ADH3.
- Acetic ester + H2O -> Acetate + Ethanol + H+ in the cytosol. Ethyl acetate hydrolyzing esterase, encoded by IAH1.
- Acetyl-CoA + Ethanol -> Acetic ester + CoA in the cytosol. Alcohol Acetyltransferase  ethanol, encoded by ATF1 or ATF2.